Alternate Carbon Metabolism in Bacteroides thetaiotaomicron
Subsystem of Bacteroides thetaiotaomicron VPI-5482 (ModelSEED/ProjectNotebooks), a genome-scale metabolic model of Bacteroides thetaiotaomicron. It holds 55 reactions and 72 genes.
The model file names no subsystems; reactions are grouped by the subsystem or pathway that their identifiers have in BiGG, VMH, KEGG or MetaCyc, so a group may be only a fragment of its pathway.

reaction | equation | compartment | EC | gene rule | PMID
12PPDt_c0: S-Propane-1,2-diol facilitated transport | 1,2-Propanediol [extracellular space] <=> 1,2-Propanediol [cytosol] | several | - | - | -
LCARS_c0: lactaldehyde reductase (S-propane-1,2-diol forming) | NAD + 1,2-Propanediol <=> L-Lactaldehyde + NADH + H+ | cytosol | 1.1.1.77 | BT_3767 | -
FCLPA_c0: L-fuculose 1-phosphate aldolase | L-Fuculose1-phosphate <=> L-Lactaldehyde + Glycerone-phosphate | cytosol | 4.1.2.17 | BT_1274 | -
ALKP_c0: alkaline phosphatase | Glycerone-phosphate + H2O <=> Glycerone + Phosphate | cytosol | 3.1.3, 3.1.3.1, 3.1.3.2 | BT_3708 and BT_0028 and BT_4363 | -
RMPA_c0: Rhamnulose-1-phosphate aldolase | L-Rhamnulose 1-phosphate <=> L-Lactaldehyde + Glycerone-phosphate | cytosol | 4.1.2.19 | BT_3766 | -
TGBPA_c0: Tagatose-bisphosphate aldolase | D-Tagatose 1,6-biphosphate <=> Glycerone-phosphate + Glyceraldehyde3-phosphate | cytosol | 4.1.2.40 | - | -
A5PISO_c0: arabinose-5-phosphate isomerase | D-Arabinose5-phosphate <=> D-Ribulose5-phosphate | cytosol | 5.3.1.13 | BT_3306 | -
ADNUC_c0: adenosine hydrolase | H2O + Adenosine <=> Adenine + D-Ribose | cytosol | 3.2.2.1, 3.2.2.7, 3.2.2.8 | BT_2808 | -
RBK_c0: ribokinase | ATP + D-Ribose <=> ADP + H+ + ribose-5-phosphate | cytosol | 2.7.1.15 | BT_2799 or BT_3576 or (BT_2803 and BT_2804) | -
AGDC_c0: N-acetylglucosamine-6-phosphate deacetylase | N-Acetyl-D-glucosamine 6-phosphate + H2O <=> D-Glucosamine phosphate + Acetate | cytosol | 3.5.1.25 | BT_3588 and BT_0676 and BT_0675 | -
G6PDA_c0: glucosamine-6-phosphate deaminase | H2O + D-Glucosamine phosphate <=> D-fructose-6-phosphate + NH3 | cytosol | 3.5.99.6 | BT_3601 and BT_3587 and BT_4127 and BT_0258 | -
HEX7_c0: hexokinase (D-fructose:ATP) | D-Fructose + ATP <=> D-fructose-6-phosphate + ADP + H+ | cytosol | 2.7.1.1, 2.7.1.4 | BT_1757 and BT_3305 | -
MAN6PI_c0: mannose-6-phosphate isomerase | D-mannose-6-phosphate <=> D-fructose-6-phosphate | cytosol | 5.3.1.8 | BT_0373 | -
ALCD19_c0: alcohol dehydrogenase (glycerol) | NAD + Glycerol <=> NADH + D-Glyceraldehyde + H+ | cytosol | 1.1.1.21, 1.1.1.72 | BT_4512 and BT_0535 | -
ALTRH_c0: altronate hydrolase | D-Altronate <=> 2-keto-3-deoxygluconate + H2O | cytosol | 4.2.1.7 | BT_0486 | -
MNNH_c0: D-mannonate hydrolyase | D-Mannonate <=> 2-keto-3-deoxygluconate + H2O | cytosol | 4.2.1.8 | BT_1432 and BT_0129 | -
ARAI_c0: L-arabinose isomerase | L-Arabinose <=> L-Ribulose | cytosol | 5.3.1.4, 5.3.1.5 | BT_0351 | -
DGC3D_c0: 2-deoxy-D-gluconate 3-dehydrogenase | 2-Deoxy-D-gluconate + NAD <=> NADH + H+ + 3-Dehydro-2-deoxy-D-gluconate | cytosol | 1.1.1.125 | BT_1015 and BT_3232 | -
FCI_c0: L-fucose isomerase | L-Fucose <=> L-Fuculose | cytosol | 5.3.1.3 | BT_1273 | -
FCLK_c0: L-fuculokinase | ATP + L-Fuculose <=> ADP + L-Fuculose1-phosphate + H+ | cytosol | 2.7.1.51 | BT_1275 | -
GALS3_c0: a-galactosidase (melibiose) | H2O + Melibiose <=> D-Glucose + Galactose | cytosol | 3.2.1.22 | BT_3133 and BT_3131 and BT_3410 and BT_1871 and BT_3065 and BT_2851 | -
AMALT1_c0: Amylomaltase (maltotriose) | Amylotriose + Maltose <=> Maltotetraose + D-Glucose | cytosol | 2.4.1.25 | BT_2146 | -
AMALT2_c0: Amylomaltase (maltotetraose) | Maltotetraose + Maltose <=> D-Glucose + Maltopentaose | cytosol | 2.4.1.25 | BT_2146 | -
AMALT3_c0: Amylomaltase (maltopentaose) | Maltose + Maltopentaose <=> D-Glucose + Maltohexaose | cytosol | 2.4.1.25 | BT_2146 | -
AMALT4_c0: Amylomaltase (maltohexaose) | Maltose + Maltohexaose <=> D-Glucose + Maltoheptaose | cytosol | 2.4.1.25 | BT_2146 | -
MLTG1_c0: Maltodextrin glucosidase (maltotriose) | Amylotriose + H2O <=> D-Glucose + Maltose | cytosol | 3.2.1.20 | BT_4690 | -
MLTG2_c0: Maltodextrin glucosidase (maltotetraose) | Maltotetraose + H2O <=> D-Glucose + Amylotriose | cytosol | - | BT_4690 | -
MLTG3_c0: Maltodextrin glucosidase (maltopentaose) | H2O + Maltopentaose <=> Maltotetraose + D-Glucose | cytosol | 3.2.1.20, 3.2.1.74 | BT_4690 | -
MLTG4_c0: Maltodextrin glucosidase (maltohexaose) | H2O + Maltohexaose <=> D-Glucose + Maltopentaose | cytosol | 3.2.1.20 | BT_4690 | -
MLTG5_c0: Maltodextrin glucosidase (maltoheptaose) | H2O + Maltoheptaose <=> D-Glucose + Maltohexaose | cytosol | 3.2.1.20 | BT_4690 | -
SUCR_c0: sucrose hydrolyzing enzyme | H2O + Sucrose <=> D-Glucose + D-Fructose | cytosol | 2.4.1.10, 2.4.1.4, 2.4.1.9 | BT_1765 | -
XYLI2_c0: xylose isomerase | D-Glucose <=> D-Fructose | cytosol | 5.3.1.5 | BT_0793 | -
GLCS2_c0: glycogen synthase (UDPGlc) | UDP-glucose <=> Glycogen + H+ + UDP | cytosol | - | BT_4307 and BT_1294 | -
GUI1_c0: glucuronate isomerase (D-glucuronate) | Glucuronate <=> D-Fructuronate | cytosol | 5.3.1.12 | BT_0823 | -
MANAO_c0: Mannonate oxidoreductase | NAD + D-Mannonate <=> D-Fructuronate + NADH + H+ | cytosol | 1.1.1.57 | BT_0130 and BT_1433 | -
GUI2_c0: glucuronate isomerase (D-galacturonate) | D-Galacturonate <=> D-Tagaturonate | cytosol | 5.3.1.12 | BT_0823 | -
TAGURr_c0: tagaturonate reductase | NAD + D-Altronate <=> NADH + H+ + D-Tagaturonate | cytosol | 1.1.1.58 | BT_0825 | -
HEX4_c0: hexokinase (D-mannose:ATP) | ATP + D-Mannose <=> ADP + D-mannose-6-phosphate + H+ | cytosol | 2.7.1.1, 2.7.1.7 | BT_4654 and BT_2430 and BT_2493 | -
PMANM_c0: phosphomannomutase | D-mannose-6-phosphate <=> D-Mannose1-phosphate | cytosol | 5.4.2.8 | BT_3950 and BT_1548 | -
MME_c0: methylmalonyl-CoA epimerase | L-methylmalonyl-CoA <=> D-methylmalonyl-CoA | cytosol | 5.1.99.1 | BT_1685 | -
MMCD_c0: Methylmalonyl-CoA decarboxylase | H+ + D-methylmalonyl-CoA <=> Propionyl-CoA + CO2 | cytosol | 4.1.1.41, 4.1.1.9 | BT_1689 and BT_1686 and BT_4415 | -
OBTFL_c0: 2-Oxobutanoate formate lyase | 2-Oxobutyrate + CoA <=> Formate + Propionyl-CoA | cytosol | 2.3.1, 2.3.1.54 | (BT_2955 and BT_1055) or (BT_4738 and BT_1055) or (BT_2956 and BT_2955) or (BT_4737 and BT_4738) | -
PTA2_c0: Phosphate acetyltransferase | Propionyl-CoA + Phosphate <=> CoA + Propionyl phosphate | cytosol | 2.3.1.222, 2.3.1.8 | BT_3692 | -
PPAKr_c0: Propionate kinase | Propionate + ATP <=> ADP + Propionyl phosphate | cytosol | 2.7.2.15 | BT_3693 | -
PGLYCP_c0: Phosphoglycolate phosphatase | 2-Phosphoglycolate + H2O <=> Glycolate + Phosphate | cytosol | 3.1.3.18 | BT_4315 and BT_4184 | -
GLYCTO2_c0: Glycolate oxidase | Glycolate + Ubiquinone-8 <=> Ubiquinol-8 + Glyoxalate | cytosol | - | BT_4455 | -
GLYCTO3_c0: Glycolate oxidase | Menaquinone 8 + Glycolate <=> Menaquinol 8 + Glyoxalate | cytosol | - | BT_4455 | -
GLYCTO4_c0: Glycolate oxidase | 2-Demethylmenaquinone 8 + Glycolate <=> 2-Demethylmenaquinol 8 + Glyoxalate | cytosol | - | BT_4455 | -
RBP4E_c0: L-ribulose-phosphate 4-epimerase | L-ribulose-5-phosphate <=> D-Xylulose5-phosphate | cytosol | 5.1.3.4 | BT_0353 | -
RMI_c0: L-rhamnose isomerase | L-Rhamnose <=> L-Rhamnulose | cytosol | 5.3.1.14 | BT_3764 | -
RMK_c0: rhamnulokinase | ATP + L-Rhamnulose <=> L-Rhamnulose 1-phosphate + ADP + H+ | cytosol | 2.7.1.5 | BT_3763 | -
UDPG4E_c0: UDPglucose 4-epimerase | UDP-glucose <=> UDP-galactose | cytosol | 5.1.3.2 | BT_0623 and BT_2887 | -
UGLT_c0: UDPglucose--hexose-1-phosphate uridylyltransferase | UDP-glucose + D-Galactose 1-phosphate <=> UDP-galactose + Glucose-1-phosphate | cytosol | 2.7.7.12 | - | -
PGMT_c0: phosphoglucomutase | Glucose-1-phosphate <=> D-glucose-6-phosphate | cytosol | 5.4.2.2, 5.4.2.5, 5.4.2.8 | BT_1548 and BT_3950 | -
XYLI1_c0: xylose isomerase | Xylose <=> D-Lyxulose | cytosol | 5.3.1.5 | BT_0793 | -

Genes: BT_3306, BT_2808, BT_3588, BT_0676, BT_0675, BT_4512, BT_0535, BT_3708, BT_0028, BT_4363, BT_0486, BT_2146, BT_0351, BT_1015, BT_3232, BT_1273, BT_1275, BT_1274, BT_3601, BT_3587, BT_4127, BT_0258, BT_3133, BT_3131, BT_3410, BT_1871, BT_3065, BT_2851, BT_4307, BT_1294, BT_4455, BT_0823, BT_4654, BT_2430, BT_2493, BT_1757, BT_3305, BT_3767, BT_0373, BT_0130, BT_1433, BT_4690, BT_1689, BT_1686, BT_4415, BT_1685, BT_1432, BT_0129, BT_2955, BT_1055, BT_4738, BT_2956, BT_4737, BT_4315, BT_4184, BT_1548, BT_3950, BT_3693, BT_3692, BT_2799, BT_3576, BT_2803, BT_2804, BT_0353, BT_3764, BT_3763, BT_3766, BT_1765, BT_0825, BT_0623, BT_2887, BT_0793